Pathway: RNA polymerase - Pseudomonas chlororaphis PCL1606
KEGG pathway pcz03020
Organism: Pseudomonas chlororaphis PCL1606 (Prokaryotes > Bacteria > other Gammaproteobacteria > Pseudomonas)
Genes are placed on KEGG's reference pathway by orthology. The organism may not use every step.
Only part of this genome's gene assignments is listed here.
Class: Genetic Information Processing > Transcription

## Genes
PCL1606_07110: DNA-directed RNA polymerase subunit alpha [K03040; EC 2.7.7.6]
PCL1606_61060: DNA-directed RNA polymerase subunit beta [K03043; EC 2.7.7.6]
PCL1606_01380: DNA-directed RNA polymerase subunit omega [K03060; EC 2.7.7.6]
